GCF_964251365.1 (pascalaldo/bigg_models_data): Transport, ABC system
Organism: an organism or community that the file does not name
8 reactions and 3 genes.
The model file names no subsystems; reactions are grouped by the subsystem or pathway that their identifiers have in BiGG, VMH, KEGG or MetaCyc, so a group may be only a fragment of its pathway.

1. L Alaninylglutamate  LalaLglu  transport via ABC system  periplasm (ALAGLUabcpp)
   L-alanine-L-glutamate [periplasm] + ATP [cytosol] + H2O [cytosol] → L-alanine-L-glutamate [cytosol] + ADP [cytosol] + H+ [cytosol] + Phosphate [cytosol]
   Genes: CLOINNGCF_964251365_04930 or (CLOINNGCF_964251365_04930 and CLOINNGCF_964251365_04935)

2. Beta alanyl L alanine transport via ABC system  periplasm (BALAALAabcpp)
   ATP [cytosol] + Beta alanylL alanine [periplasm] + H2O [cytosol] → ADP [cytosol] + Beta alanylL alanine [cytosol] + H+ [cytosol] + Phosphate [cytosol]
   Genes: CLOINNGCF_964251365_04930 or (CLOINNGCF_964251365_04930 and CLOINNGCF_964251365_04935)

3. Beta alanyl beta alanine transport via ABC system  periplasm (BALABALAabcpp)
   ATP [cytosol] + Beta alanyl beta alanine [periplasm] + H2O [cytosol] → ADP [cytosol] + Beta alanyl beta alanine [cytosol] + H+ [cytosol] + Phosphate [cytosol]
   Genes: CLOINNGCF_964251365_04930 or (CLOINNGCF_964251365_04930 and CLOINNGCF_964251365_04935)

4. Beta alanyl L glycine transport via ABC system  periplasm (BALAGLYabcpp)
   ATP [cytosol] + Beta alanylL glycine [periplasm] + H2O [cytosol] → ADP [cytosol] + Beta alanylL glycine [cytosol] + H+ [cytosol] + Phosphate [cytosol]
   Genes: CLOINNGCF_964251365_04930 or (CLOINNGCF_964251365_04930 and CLOINNGCF_964251365_04935)

5. Beta alanyl L leucine transport via ABC system  periplasm (BALALEUabcpp)
   ATP [cytosol] + Beta alanylL leucine [periplasm] + H2O [cytosol] → ADP [cytosol] + Beta alanylL leucine [cytosol] + H+ [cytosol] + Phosphate [cytosol]
   Genes: CLOINNGCF_964251365_04930 or (CLOINNGCF_964251365_04930 and CLOINNGCF_964251365_04935)

6. Beta alanyl L alanine transport via ABC system  periplasm (BLAMDabcpp)
   ATP [cytosol] + Beta Alaninamide [periplasm] + H2O [cytosol] → ADP [cytosol] + Beta Alaninamide [cytosol] + H+ [cytosol] + Phosphate [cytosol]
   Genes: CLOINNGCF_964251365_04930 or (CLOINNGCF_964251365_04930 and CLOINNGCF_964251365_04935)

7. Carnosine transport via ABC system  periplasm (CARNabcpp)
   ATP [cytosol] + L-Carnosine [periplasm] + H2O [cytosol] → ADP [cytosol] + L-Carnosine [cytosol] + H+ [cytosol] + Phosphate [cytosol]
   Genes: CLOINNGCF_964251365_04930 or (CLOINNGCF_964251365_04930 and CLOINNGCF_964251365_04935)

8. Urea transport via ABC system (periplasm) (UREAabcpp)
   ATP [cytosol] + H2O [cytosol] + Urea [periplasm] → ADP [cytosol] + H+ [cytosol] + Phosphate [cytosol] + Urea [cytosol]
   Genes: CLOINNGCF_964251365_12065
   Rhea 32803, 32804; MetaNetX MNXR105155